2-Oxocarboxylic acid metabolism - Rhodococcus sp. 2G
KEGG pathway rhzg01210
Organism: Rhodococcus sp. 2G (Prokaryotes > Bacteria > Actinomycetota > Rhodococcus)
Derived from the reference map by orthology, which does not show that the pathway is active here.
Only part of this genome's gene assignments is listed here.
Class: Pathway map

2-Oxocarboxylic acids, also called 2-oxo acids and alpha-keto acids, are the most elementary set of metabolites that includes pyruvate (2-oxopropanoate), 2-oxobutanoate, oxaloacetate (2-oxosuccinate) and 2-oxoglutarate. This diagram illustrates the architecture of chain extension and modification reaction modules for 2-oxocarboxylic acids. The chain extension module RM001 is a tricarboxylic pathway where acetyl-CoA derived carbon is used to extend the chain length by one. The chain modification modules RM002 (including RM032) and RM033, together with a reductive amination step (RC00006 or RC00036), generate basic and branched-chain amino acids, respectively. The modification module RM030 is used in the biosynthesis of glucosinolates, a class of plant secondary metabolites, for conversion to oxime followed by addition of thio-glucose moiety. Furthermore, the chain extension from 2-oxoadipate to 2-oxosuberate is followed by coenzyme B biosynthesis in methonogenic archaea.

## Citrate cycle, first carbon oxidation, oxaloacetate => 2-oxoglutarate (module M00010, complete in this genome)
(1) Oxaloacetate + Acetyl-CoA => Citrate. Reaction R00351.
(2) Citrate => Isocitrate. Reaction R01325 then R01900 or R01324.
(3) Isocitrate => 2-Oxoglutarate. Isocitrate + NADP+ <=> Oxalosuccinate + NADPH + H+ (R01899, EC 1.1.1.42). Catalysed by isocitrate dehydrogenase: BO226_07870, BO226_13120. Then: Oxalosuccinate <=> 2-Oxoglutarate + CO2 (R00268, EC 1.1.1.42). Catalysed by isocitrate dehydrogenase: BO226_07870, BO226_13120. Alternatively: Isocitrate + NADP+ <=> 2-Oxoglutarate + CO2 + NADPH + H+ (R00267, EC 1.1.1.42). Catalysed by isocitrate dehydrogenase: BO226_07870, BO226_13120.

## Leucine biosynthesis, 2-oxoisovalerate => 2-oxoisocaproate (module M00432, complete in this genome)
(1) 3-Methyl-2-oxobutanoic acid + Acetyl-CoA => alpha-Isopropylmalate. Reaction R01213.
(2) alpha-Isopropylmalate => (2R,3S)-3-Isopropylmalate. alpha-Isopropylmalate <=> 2-Isopropylmaleate + H2O (R03968, EC 4.2.1.33). Catalysed by 3-isopropylmalate/(R)-2-methylmalate dehydratase small subunit: BO226_11730. Then: (2R,3S)-3-Isopropylmalate <=> 2-Isopropylmaleate + H2O (R04001, EC 4.2.1.33). Catalysed by 3-isopropylmalate/(R)-2-methylmalate dehydratase small subunit: BO226_11730.
(3) (2R,3S)-3-Isopropylmalate => 4-Methyl-2-oxopentanoate. Reaction R04426 then R01652.

## Further reactions
  3-Methyl-2-oxobutanoic acid <=> L-Valine. L-Valine + 2-Oxoglutarate <=> 3-Methyl-2-oxobutanoic acid + L-Glutamate (R01214, EC 2.6.1.42). Catalysed by branched-chain amino acid aminotransferase: BO226_10635, BO226_25610.
  (S)-3-Methyl-2-oxopentanoic acid <=> L-Isoleucine. L-Isoleucine + 2-Oxoglutarate <=> (S)-3-Methyl-2-oxopentanoic acid + L-Glutamate (R02199, EC 2.6.1.42). Catalysed by branched-chain amino acid aminotransferase: BO226_10635, BO226_25610.
  N-Acetyl-L-glutamate 5-semialdehyde => N-Acetylornithine. N-Acetylornithine + 2-Oxoglutarate <=> N-Acetyl-L-glutamate 5-semialdehyde + L-Glutamate (R02283, EC 2.6.1.11). Catalysed by acetylornithine/N-succinyldiaminopimelate aminotransferase: BO226_09480.
  (R)-2-Methylmalate => 2-Methylmaleate. (R)-2-Methylmalate <=> 2-Methylmaleate + H2O (R03896, EC 4.2.1.35). Catalysed by 3-isopropylmalate/(R)-2-methylmalate dehydratase small subunit: BO226_11730.
  2-Methylmaleate => D-erythro-3-Methylmalate. 2-Methylmaleate + H2O <=> D-erythro-3-Methylmalate (R03898, EC 4.2.1.35). Catalysed by 3-isopropylmalate/(R)-2-methylmalate dehydratase small subunit: BO226_11730.
  2-Oxoglutarate <=> L-Glutamate. L-Alanine + 2-Oxoglutarate <=> Pyruvate + L-Glutamate (R00258, EC 2.6.1.2). Catalysed by alanine-synthesizing transaminase: BO226_16095.
  2-Oxoglutarate => Succinyl-CoA. 2-Oxoglutarate + CoA + NAD+ <=> Succinyl-CoA + CO2 + NADH + H+ (R08549, EC 1.2.1.105). Catalysed by multifunctional 2-oxoglutarate metabolism enzyme: kgd (BO226_03010).
  Pyruvate => Acetyl-CoA. Pyruvate + CoA + NAD+ <=> Acetyl-CoA + CO2 + NADH + H+ (R00209, EC 1.2.1.104). Catalysed by pyruvate dehydrogenase E1 component: BO226_10980.
  2-Oxobutanoate <=> (S)-2-Aminobutanoate. (S)-2-Aminobutanoate + 2-Oxoglutarate <=> 2-Oxobutanoate + L-Glutamate (R10991, EC 2.6.1.42). Catalysed by branched-chain amino acid aminotransferase: BO226_10635, BO226_25610.
  alpha-Isopropylmalate => (2R,3S)-3-Isopropylmalate. (2R,3S)-3-Isopropylmalate <=> alpha-Isopropylmalate (R10170, EC 4.2.1.33). Catalysed by 3-isopropylmalate/(R)-2-methylmalate dehydratase small subunit: BO226_11730.
  4-Methyl-2-oxopentanoate <=> L-Leucine. L-Leucine + 2-Oxoglutarate <=> 4-Methyl-2-oxopentanoate + L-Glutamate (R01090, EC 2.6.1.42). Catalysed by branched-chain amino acid aminotransferase: BO226_10635, BO226_25610.
  Links 2-Oxo-5-methylthiopentanoic acid and Homomethionine. 2-Oxo-5-methylthiopentanoic acid + L-Amino acid <=> Homomethionine + 2-Oxo acid (R08622, EC 2.6.1.-). Catalysed by branched-chain amino acid aminotransferase: BO226_10635, BO226_25610.
  Links 2-Oxo-6-methylthiohexanoic acid and Dihomomethionine. 2-Oxo-6-methylthiohexanoic acid + L-Amino acid <=> Dihomomethionine + 2-Oxo acid (R08626, EC 2.6.1.-). Catalysed by branched-chain amino acid aminotransferase: BO226_10635, BO226_25610.

## Modules complete in this genome
  Valine/isoleucine biosynthesis, pyruvate => valine / 2-oxobutanoate => isoleucine (M00019)
  Ornithine biosynthesis, glutamate => ornithine (M00028)
  Ectoine biosynthesis, aspartate => ectoine (M00033)
  Citrate cycle, first carbon oxidation, oxaloacetate => 2-oxoglutarate (M00010)
  Citrate cycle, second carbon oxidation, 2-oxoglutarate => oxaloacetate (M00011)
  Leucine biosynthesis, 2-oxoisovalerate => 2-oxoisocaproate (M00432)
